# De Novo Triacylglycerol Biosynthesis TG(22:4(7Z,10Z,13Z,16Z)/18:1(11Z)/22:4(7Z,10Z,13Z,16Z)) (SMP0025291, PW026166)

Organism: Homo sapiens
Category: Metabolic

## Description
A triglyceride (TG, triacylglycerol, TAG, or triacylglyceride) is an ester derived from glycerol and three fatty acids. Triglycerides are the main constituents of body fat in humans and other animals, as well as vegetable fat. They are also present in the blood to enable the bidirectional transference of adipose fat and blood glucose from the liver, and are a major component of human skin oils. (Wikipedia) De novo biosynthesis of triglycerides is also known as the phosphatidic acid pathway, and it is mainly associated with the liver and adipose tissue. All membrane-localized enzymes are coloured dark green in the image. First, dihydroxyacetone phosphate (or glycerone phosphate) from glycolysis is used by the cytosolic enzyme glycerol-3-phosphate dehydrogenase [NAD(+)] to synthesize sn-glycerol 3-phosphate. Second, the mitochondrial outer membrane enzyme glycerol-3-phosphate acyltransferase esterifies an acyl-group to the sn-1 position of sn-glycerol 3-phosphate to form 1-acyl-sn-glycerol 3-phosphate (lysophosphatidic acid or LPA). The next three steps are localized to the endoplasmic reticulum membrane. The enzyme 1-acyl-sn-glycerol-3-phosphate acyltransferase converts LPA into phosphatidic acid (1,2-diacyl-sn-glycerol 3-phosphate) by esterifying an acyl-group to the sn-2 position of the glycerol backbone. Next, magnesium-dependent phosphatidate phosphatase catalyzes the conversion of phosphatidic acid into diacylglycerol. Last, the enzyme diacylglycerol O-acyltransferase synthesizes triacylglycerol from diacylglycerol and a fatty acyl-CoA.

## Proteins
Glycerol-3-phosphate acyltransferase 1, mitochondrial (GPAM, Q9HCL2); Glycerol-3-phosphate dehydrogenase [NAD(+)], cytoplasmic (GPD1, P21695); 1-acyl-sn-glycerol-3-phosphate acyltransferase alpha (AGPAT1, Q99943); Diacylglycerol O-acyltransferase 1 (DGAT1, O75907); Phosphatidate phosphatase LPIN1 (LPIN1, Q14693)

## Metabolites
Adrenoyl-CoA; Coenzyme A; DG(22:4(7Z,10Z,13Z,16Z)/18:1(11Z)/0:0); Dihydroxyacetone phosphate; Glycerol 3-phosphate; Hydrogen Ion; LPA(22:4(7Z,10Z,13Z,16Z)/0:0); NAD; NADH; PA(22:4(7Z,10Z,13Z,16Z)/18:1(11Z)); Phosphate; TG(22:4(7Z,10Z,13Z,16Z)/18:1(11Z)/22:4(7Z,10Z,13Z,16Z)); Water; cis-Vaccenoyl-CoA

## Reactions
1. NADH + Dihydroxyacetone phosphate + Hydrogen Ion => NAD + Glycerol 3-phosphate; enzyme: Glycerol-3-phosphate dehydrogenase [NAD(+)], cytoplasmic (GPD1)
2. Glycerol 3-phosphate + Adrenoyl-CoA => Coenzyme A + LPA(22:4(7Z,10Z,13Z,16Z)/0:0); enzyme: Glycerol-3-phosphate acyltransferase 1, mitochondrial (GPAM)
3. LPA(22:4(7Z,10Z,13Z,16Z)/0:0) + cis-Vaccenoyl-CoA => Coenzyme A + PA(22:4(7Z,10Z,13Z,16Z)/18:1(11Z)); enzyme: 1-acyl-sn-glycerol-3-phosphate acyltransferase alpha (AGPAT1)
4. Water + PA(22:4(7Z,10Z,13Z,16Z)/18:1(11Z)) => DG(22:4(7Z,10Z,13Z,16Z)/18:1(11Z)/0:0) + Phosphate; enzyme: Phosphatidate phosphatase LPIN1 (LPIN1)
5. DG(22:4(7Z,10Z,13Z,16Z)/18:1(11Z)/0:0) + Adrenoyl-CoA => Coenzyme A + TG(22:4(7Z,10Z,13Z,16Z)/18:1(11Z)/22:4(7Z,10Z,13Z,16Z)); enzyme: Diacylglycerol O-acyltransferase 1 (DGAT1)

## Linked pathways
Glycolysis via Dihydroxyacetone phosphate

## References
PMID 18238778, PMID 21873652, PMID 16214399, PMID 8944226, PMID 24549054, PMID 7772607, PMID 14702039, PMID 17974005